MLST in Staphylococcus aureus subsp. aureus str. Newman
Subsystem of Staphylococcus aureus subsp. aureus str. Newman SEED model (ModelSEED/ProjectNotebooks), a genome-scale metabolic model of Staphylococcus aureus subsp. aureus str. Newman. It holds 5 reactions and 5 genes.

reaction | equation | compartment | EC | gene rule | PMID
Acetyl-CoA:orthophosphate acetyltransferase | Phosphate + Acetyl-CoA + H+ <-> CoA + Acetylphosphate | cytosol | 2.3.1.8 | peg.546 | -
ATP:(d)GMP phosphotransferase | ATP + dGMP <-> ADP + dGDP | cytosol | 2.7.4.8 | peg.1084 | -
ATP:(d)GMP phosphotransferase | ATP + GMP <-> ADP + GDP | cytosol | 2.7.4.8 | peg.1084 | -
D-Glyceraldehyde-3-phosphate ketol-isomerase | Glyceraldehyde3-phosphate <-> Glycerone-phosphate | cytosol | 5.3.1.1 | peg.728 | -
ATP:carbamate phosphotransferase | ADP + H+ + Carbamoylphosphate -> ATP + CO2 + NH3 | cytosol | 2.7.2.2 | (peg.1048) or (peg.2443) | -

Genes: peg.546, peg.1084, peg.728, peg.1048, peg.2443